Pathway: Naphthalene degradation - Shewanella sp. ANA-3
KEGG pathway shn00626
Organism: Shewanella sp. ANA-3 (Prokaryotes > Bacteria > other Gammaproteobacteria > Shewanella)
Projected from a reference pathway through KEGG orthologs, so not all of it need apply to this organism.
Class: Metabolism > Xenobiotics biodegradation and metabolism

[Reactions]
  1-Hydroxymethylnaphthalene => 1-Naphthaldehyde. 1-Hydroxymethylnaphthalene + NAD+ <=> 1-Naphthaldehyde + NADH + H+ (R06917, EC 1.1.1.1). Catalysed by S-(hydroxymethyl)glutathione dehydrogenase / alcohol dehydrogenase: Shewana3_1837; acetaldehyde dehydrogenase / alcohol dehydrogenase: Shewana3_1788; alcohol dehydrogenase: Shewana3_2938.
  (2-Naphthyl)methanol => 2-Naphthaldehyde. (2-Naphthyl)methanol + NAD+ <=> 2-Naphthaldehyde + NADH + H+ (R06927, EC 1.1.1.1). Catalysed by S-(hydroxymethyl)glutathione dehydrogenase / alcohol dehydrogenase: Shewana3_1837; acetaldehyde dehydrogenase / alcohol dehydrogenase: Shewana3_1788; alcohol dehydrogenase: Shewana3_2938.
